Pathway: Biosynthesis of secondary metabolites - Klebsiella michiganensis M1 (part 2 of 3)
KEGG pathway kom01110
Organism: Klebsiella michiganensis M1 (Prokaryotes > Bacteria > Enterobacteria > Klebsiella)
Genes are placed on KEGG's reference pathway by orthology. The organism may not use every step.

Leucine biosynthesis, 2-oxoisovalerate => 2-oxoisocaproate (module M00432, complete in this genome):
(1) 3-Methyl-2-oxobutanoic acid + Acetyl-CoA <=> alpha-Isopropylmalate. alpha-Isopropylmalate + CoA <=> Acetyl-CoA + 3-Methyl-2-oxobutanoic acid + H2O (R01213, EC 2.3.3.13). Catalysed by 2-isopropylmalate synthase: HR38_09585.
(2) alpha-Isopropylmalate <=> (2R,3S)-3-Isopropylmalate. alpha-Isopropylmalate <=> 2-Isopropylmaleate + H2O (R03968, EC 4.2.1.33). Catalysed by 3-isopropylmalate/(R)-2-methylmalate dehydratase large subunit: HR38_09575; 3-isopropylmalate/(R)-2-methylmalate dehydratase small subunit: leuD (HR38_09570). Then: (2R,3S)-3-Isopropylmalate <=> 2-Isopropylmaleate + H2O (R04001, EC 4.2.1.33). Catalysed by 3-isopropylmalate/(R)-2-methylmalate dehydratase large subunit: HR38_09575; 3-isopropylmalate/(R)-2-methylmalate dehydratase small subunit: leuD.
(3) (2R,3S)-3-Isopropylmalate => 4-Methyl-2-oxopentanoate. (2R,3S)-3-Isopropylmalate + NAD+ <=> (2S)-2-Isopropyl-3-oxosuccinate + NADH + H+ (R04426, EC 1.1.1.85). Catalysed by 3-isopropylmalate dehydrogenase: HR38_09580. Then: 4-Methyl-2-oxopentanoate + CO2 <=> (2S)-2-Isopropyl-3-oxosuccinate (R01652). Non-enzymatic.

Phenylalanine biosynthesis, chorismate => phenylpyruvate => phenylalanine (module M00024, complete in this genome):
(1) Chorismate <=> Prephenate (R01715, EC 5.4.99.5). Catalysed by chorismate mutase: HR38_17020; chorismate mutase / prephenate dehydratase: pheA (HR38_25815); chorismate mutase / prephenate dehydrogenase: tyrA (HR38_25825).
(2) Prephenate <=> Phenylpyruvate. Prephenate <=> Phenylpyruvate + H2O + CO2 (R01373, EC 4.2.1.51, 4.2.1.91). Catalysed by cyclohexadienyl dehydratase: HR38_26410; chorismate mutase / prephenate dehydratase: pheA.
(3) Phenylpyruvate <=> L-Phenylalanine. L-Phenylalanine + 2-Oxoglutarate <=> Phenylpyruvate + L-Glutamate (R00694, EC 2.6.1.1, 2.6.1.57, 2.6.1.9). Catalysed by aspartate aminotransferase: HR38_14885, HR38_16985; aspartate aminotransferase: HR38_14620; histidinol-phosphate aminotransferase: HR38_23130; aromatic-amino-acid transaminase: HR38_06990.

Cysteine biosynthesis, serine => cysteine (module M00021, complete in this genome):
(1) L-Serine <=> O-Acetyl-L-serine. L-Serine + Acetyl-CoA <=> O-Acetyl-L-serine + CoA (R00586, EC 2.3.1.30). Catalysed by serine O-acetyltransferase: cysE (HR38_04295), HR38_17050.
(2) O-Acetyl-L-serine + Hydrogen sulfide <=> L-Cysteine. O-Acetyl-L-serine + Hydrogen sulfide <=> L-Cysteine + Acetate (R00897, EC 2.5.1.47). Catalysed by cysteine synthase: HR38_11545, HR38_24995.

C10-C20 isoprenoid biosynthesis, bacteria (module M00364, complete in this genome):
(1) Dimethylallyl diphosphate + Isopentenyl diphosphate <=> Geranyl diphosphate. Dimethylallyl diphosphate + Isopentenyl diphosphate <=> Diphosphate + Geranyl diphosphate (R01658, EC 2.5.1.1). Catalysed by farnesyl diphosphate synthase: HR38_11365.
(2) Geranyl diphosphate + Isopentenyl diphosphate <=> trans,trans-Farnesyl diphosphate. Geranyl diphosphate + Isopentenyl diphosphate <=> Diphosphate + trans,trans-Farnesyl diphosphate (R02003, EC 2.5.1.10). Catalysed by farnesyl diphosphate synthase: HR38_11365.
(3) trans,trans-Farnesyl diphosphate + Isopentenyl diphosphate <=> Geranylgeranyl diphosphate. Reaction R02061. No gene is listed for this step.

Lysine biosynthesis, DAP aminotransferase pathway, aspartate => lysine (module M00527, partly present):
(1) L-Aspartate <=> 4-Phospho-L-aspartate. Reaction R00480 (HR38_06840, thrA, metL), as in step 1 of module M00018.
(2) 4-Phospho-L-aspartate <=> L-Aspartate 4-semialdehyde. Reaction R02291 (HR38_03310, HR38_17600), as in step 2 of module M00018.
(3) L-Aspartate 4-semialdehyde <=> (2S,4S)-4-Hydroxy-2,3,4,5-tetrahydrodipicolinate. L-Aspartate 4-semialdehyde + Pyruvate <=> (2S,4S)-4-Hydroxy-2,3,4,5-tetrahydrodipicolinate + H2O (R10147, EC 4.3.3.7). Catalysed by 4-hydroxy-tetrahydrodipicolinate synthase: HR38_10655, HR38_14895, HR38_22395, HR38_25255.
(4) (2S,4S)-4-Hydroxy-2,3,4,5-tetrahydrodipicolinate <=> 2,3,4,5-Tetrahydrodipicolinate. 2,3,4,5-Tetrahydrodipicolinate + NAD+ + H2O <=> (2S,4S)-4-Hydroxy-2,3,4,5-tetrahydrodipicolinate + NADH + H+ (R04198, EC 1.17.1.8). Catalysed by 4-hydroxy-tetrahydrodipicolinate reductase: HR38_09380. Alternatively: 2,3,4,5-Tetrahydrodipicolinate + NADP+ + H2O <=> (2S,4S)-4-Hydroxy-2,3,4,5-tetrahydrodipicolinate + NADPH + H+ (R04199, EC 1.17.1.8). Catalysed by 4-hydroxy-tetrahydrodipicolinate reductase: HR38_09380.
(5) 2,3,4,5-Tetrahydrodipicolinate <=> LL-2,6-Diaminoheptanedioate. Reaction R07613. No gene is listed for this step.
(6) LL-2,6-Diaminoheptanedioate <=> meso-2,6-Diaminoheptanedioate (R02735, EC 5.1.1.7). Catalysed by diaminopimelate epimerase: dapF (HR38_06270).
(7) meso-2,6-Diaminoheptanedioate <=> L-Lysine. meso-2,6-Diaminoheptanedioate <=> L-Lysine + CO2 (R00451, EC 4.1.1.20). Catalysed by diaminopimelate decarboxylase: HR38_00145.

Ornithine-ammonia cycle (module M00978, partly present):
(1) Ammonia <=> L-Glutamine. ATP + L-Glutamate + Ammonia <=> ADP + Orthophosphate + L-Glutamine (R00253, EC 6.3.1.2). Catalysed by glutamine synthetase: glnA (HR38_05400).
(2) L-Glutamine <=> Carbamoyl phosphate. 2 ATP + L-Glutamine + HCO3- + H2O <=> 2 ADP + Orthophosphate + L-Glutamate + Carbamoyl phosphate (R00575, EC 6.3.5.5). Catalysed by carbamoyl-phosphate synthase large subunit: carB (HR38_09390); carbamoyl-phosphate synthase small subunit: HR38_09385.
(3) Carbamoyl phosphate <=> L-Citrulline. Carbamoyl phosphate + L-Ornithine <=> Orthophosphate + L-Citrulline (R01398, EC 2.1.3.3). Catalysed by ornithine carbamoyltransferase: HR38_08020.
(4) L-Citrulline <=> N-(L-Arginino)succinate. ATP + L-Citrulline + L-Aspartate <=> AMP + Diphosphate + N-(L-Arginino)succinate (R01954, EC 6.3.4.5). Catalysed by argininosuccinate synthase: HR38_02225.
(5) N-(L-Arginino)succinate <=> L-Arginine. N-(L-Arginino)succinate <=> Fumarate + L-Arginine (R01086, EC 4.3.2.1). Catalysed by argininosuccinate lyase: HR38_05925.
(6) L-Arginine <=> CO2 + Ammonia. Reaction R13308. No gene is listed for this step.

dTDP-L-Rha biosynthesis, Glc-1P => dTDP-L-Rha (module M00793, partly present):
(1) D-Glucose 1-phosphate <=> dTDP-glucose. dTTP + D-Glucose 1-phosphate <=> Diphosphate + dTDP-glucose (R02328, EC 2.7.7.24). Catalysed by glucose-1-phosphate thymidylyltransferase: HR38_06155.
(2) dTDP-glucose <=> dTDP-4-oxo-6-deoxy-D-glucose. dTDP-glucose <=> dTDP-4-oxo-6-deoxy-D-glucose + H2O (R06513, EC 4.2.1.46). Catalysed by dTDP-glucose 4,6-dehydratase: HR38_06150.
(3) dTDP-4-oxo-6-deoxy-D-glucose <=> dTDP-4-dehydro-beta-L-rhamnose. Reaction R06514. No gene is listed for this step.
(4) dTDP-4-dehydro-beta-L-rhamnose <=> dTDP-L-rhamnose. Reaction R02777. No gene is listed for this step.

Further reactions:
* 3-Oxo-OPC8-CoA <=> OPC6-CoA. OPC6-CoA + Acetyl-CoA <=> CoA + 3-Oxo-OPC8-CoA (R07891, EC 2.3.1.16). Catalysed by acetyl-CoA acyltransferase: fadA (HR38_06435).
* 3-Oxo-OPC6-CoA <=> OPC4-CoA. OPC4-CoA + Acetyl-CoA <=> CoA + 3-Oxo-OPC6-CoA (R07895, EC 2.3.1.16). Catalysed by acetyl-CoA acyltransferase: fadA.
* 3-Oxo-OPC4-CoA <=> (+)-7-Isojasmonic acid CoA. (+)-7-Isojasmonic acid CoA + Acetyl-CoA <=> CoA + 3-Oxo-OPC4-CoA (R07899, EC 2.3.1.16). Catalysed by acetyl-CoA acyltransferase: fadA.
* Acetyl-CoA <=> Acetoacetyl-CoA. 2 Acetyl-CoA <=> CoA + Acetoacetyl-CoA (R00238, EC 2.3.1.16, 2.3.1.9). Catalysed by acetyl-CoA C-acetyltransferase: HR38_00255, HR38_00485; acetyl-CoA acyltransferase: fadA.
* trans-Anhydromevalonate 5-phosphate <=> Isopentenyl phosphate. trans-Anhydromevalonate 5-phosphate <=> Isopentenyl phosphate + CO2 (R12895, EC 4.1.1.126). Catalysed by flavin prenyltransferase: HR38_00720, HR38_24675, HR38_27105.
* 2-Phosphoglycolate <=> Glycolate. 2-Phosphoglycolate + H2O <=> Glycolate + Orthophosphate (R01334, EC 3.1.3.18). Catalysed by phosphoglycolate phosphatase: HR38_03155.
* Hydrogen peroxide <=> Oxygen. 2 Hydrogen peroxide <=> Oxygen + 2 H2O (R00009, EC 1.11.1.6). Catalysed by catalase: katE (HR38_16515), HR38_24345.
* Glyoxylate + L-Glutamate <=> 2-Oxoglutarate + Glycine. Glycine + 2-Oxoglutarate <=> Glyoxylate + L-Glutamate (R00372, EC 2.6.1.-). Catalysed by 2-aminoadipate transaminase: HR38_01200.
* Glycine <=> L-Serine. 5,10-Methylenetetrahydrofolate + Glycine + H2O <=> Tetrahydrofolate + L-Serine (R00945, EC 2.1.2.1). Catalysed by glycine hydroxymethyltransferase: HR38_25585.
* Hydroxypyruvate <=> D-Glycerate. D-Glycerate + NAD+ <=> Hydroxypyruvate + NADH + H+ (R01388, EC 1.1.1.81). Catalysed by glyoxylate/hydroxypyruvate/2-ketogluconate reductase: HR38_04040; glyoxylate/hydroxypyruvate reductase: ghrA (HR38_15635), HR38_26345.
* Hydroxypyruvate <=> D-Glycerate. D-Glycerate + NADP+ <=> Hydroxypyruvate + NADPH + H+ (R01392, EC 1.1.1.79, 1.1.1.81). Catalysed by glyoxylate/hydroxypyruvate/2-ketogluconate reductase: HR38_04040; glyoxylate/hydroxypyruvate reductase: ghrA, HR38_26345.
* Glycine <=> Ammonia. Glycine + Tetrahydrofolate + NAD+ <=> 5,10-Methylenetetrahydrofolate + Ammonia + CO2 + NADH + H+ (R01221, EC 1.4.1.27). Catalysed by glycine cleavage system P protein (glycine dehydrogenase): HR38_00850; dihydrolipoyl dehydrogenase: HR38_09785, HR38_18775; glycine cleavage system T protein (aminomethyltransferase): gcvT (HR38_00860); glycine cleavage system H protein: HR38_00855.
* D-Fructose 6-phosphate <=> D-Mannose 6-phosphate. D-Mannose 6-phosphate <=> D-Fructose 6-phosphate (R00772, EC 5.3.1.8). Catalysed by mannose-6-phosphate isomerase: HR38_20205.
* D-Mannose 6-phosphate <=> D-Mannose 1-phosphate (R01818, EC 5.4.2.8). Catalysed by phosphomannomutase: HR38_23210.
* D-Mannose 1-phosphate <=> GDP-mannose. GTP + D-Mannose 1-phosphate <=> Diphosphate + GDP-mannose (R00885, EC 2.7.7.13). Catalysed by mannose-1-phosphate guanylyltransferase: cpsB (HR38_23215).
* Anthraniloyl-CoA <=> 2-Methylquinolin-4-ol. Anthraniloyl-CoA + 2 Malonyl-CoA <=> 2-Methylquinolin-4-ol + 3 CO2 + 3 CoA (R12049, EC 2.3.1.-). Catalysed by acyl carrier protein: HR38_15830, HR38_26995.
* Indoleglycerol phosphate <=> Indole. Indoleglycerol phosphate <=> Indole + D-Glyceraldehyde 3-phosphate (R02340, EC 4.2.1.20). Catalysed by tryptophan synthase alpha chain: HR38_16615; tryptophan synthase beta chain: HR38_16620.
* L-Methionine <=> S-Adenosyl-L-methionine. Orthophosphate + Diphosphate + S-Adenosyl-L-methionine <=> ATP + L-Methionine + H2O (R00177, EC 2.5.1.6). Catalysed by S-adenosylmethionine synthetase: HR38_01010.
* Prephenate <=> L-Arogenate. Oxaloacetate + L-Arogenate <=> L-Aspartate + Prephenate (R01731, EC 2.6.1.57). Catalysed by aromatic-amino-acid transaminase: HR38_06990.
* L-Arogenate <=> L-Phenylalanine. L-Arogenate <=> L-Phenylalanine + H2O + CO2 (R00691, EC 4.2.1.51, 4.2.1.91). Catalysed by cyclohexadienyl dehydratase: HR38_26410; chorismate mutase / prephenate dehydratase: pheA.
* 3-Dehydroshikimate <=> 3,4-Dihydroxybenzoate. 3-Dehydroshikimate <=> 3,4-Dihydroxybenzoate + H2O (R01627, EC 4.2.1.118). Catalysed by 3-dehydroshikimate dehydratase: HR38_21030.
* L-Lysine <=> Cadaverine. L-Lysine <=> Cadaverine + CO2 (R00462, EC 4.1.1.18). Catalysed by lysine decarboxylase: HR38_10265, HR38_12020.
* L-Glutamate + L-Cysteine => gamma-L-Glutamyl-L-cysteine. ATP + L-Glutamate + L-Cysteine <=> ADP + Orthophosphate + gamma-L-Glutamyl-L-cysteine (R00894, EC 6.3.2.2). Catalysed by glutamate---cysteine ligase: HR38_26585.
* trans,trans-Farnesyl diphosphate <=> di-trans,poly-cis-Undecaprenyl diphosphate. trans,trans-Farnesyl diphosphate + 8 Isopentenyl diphosphate <=> di-trans,poly-cis-Undecaprenyl diphosphate + 8 Diphosphate (R06447, EC 2.5.1.31). Catalysed by undecaprenyl diphosphate synthase: HR38_10200.
* trans,trans-Farnesyl diphosphate <=> all-trans-Octaprenyl diphosphate. trans,trans-Farnesyl diphosphate + 5 Isopentenyl diphosphate <=> all-trans-Octaprenyl diphosphate + 5 Diphosphate (R09248, EC 2.5.1.90). Catalysed by octaprenyl-diphosphate synthase: HR38_02295.
* Acyl-carrier protein + Malonyl-CoA <=> Malonyl-[acyl-carrier protein]. Malonyl-CoA + Acyl-carrier protein <=> CoA + Malonyl-[acyl-carrier protein] (R01626, EC 2.3.1.39). Catalysed by [acyl-carrier-protein] S-malonyltransferase: HR38_15820.
* Acetyl-CoA <=> Malonyl-CoA. ATP + Acetyl-CoA + HCO3- <=> ADP + Orthophosphate + Malonyl-CoA (R00742, EC 6.4.1.2). Catalysed by acetyl-CoA carboxylase, biotin carboxylase subunit: HR38_02660, HR38_16950; acetyl-CoA carboxylase carboxyl transferase subunit alpha: HR38_10255; acetyl-CoA carboxylase carboxyl transferase subunit beta: HR38_24700; acetyl-CoA carboxylase biotin carboxyl carrier protein: HR38_02655, HR38_16945.
* Acetate <=> Acetyl-CoA. ATP + Acetate + CoA <=> AMP + Diphosphate + Acetyl-CoA (R00235, EC 6.2.1.1). Catalysed by acetyl-CoA synthetase: HR38_07140.
* Propanoyl-CoA + Acetyl-CoA <=> 2-Methylacetoacetyl-CoA. Propanoyl-CoA + Acetyl-CoA <=> CoA + 2-Methylacetoacetyl-CoA (R00927, EC 2.3.1.16). Catalysed by acetyl-CoA acyltransferase: fadA.
* cis-beta-D-Glucosyl-2-hydroxycinnamate <=> cis-2-Hydroxycinnamate. cis-beta-D-Glucosyl-2-hydroxycinnamate + H2O <=> cis-2-Hydroxycinnamate + D-Glucose (R04998, EC 3.2.1.21). Catalysed by beta-glucosidase: HR38_16660, HR38_23740.
* Acetaldehyde <=> Acetate. Acetaldehyde + NADP+ + H2O <=> Acetate + NADPH + H+ (R00711, EC 1.2.1.-). Catalysed by aldehyde dehydrogenase: HR38_26445.
* Malonyl-CoA <=> Dodecanoyl-[acyl-carrier protein]. Malonyl-CoA + Acetyl-CoA <=> Dodecanoyl-[acyl-carrier protein] (R11671). Catalysed by 3-oxoacyl-[acyl-carrier protein] reductase: HR38_00480, HR38_14940, fabG (HR38_15825), HR38_19295, HR38_26990; enoyl-[acyl-carrier protein] reductase I: HR38_16770; [acyl-carrier-protein] S-malonyltransferase: HR38_15820.
* L-Aspartate <=> Oxaloacetate. L-Aspartate + 2-Oxoglutarate <=> Oxaloacetate + L-Glutamate (R00355, EC 2.6.1.1). Catalysed by aspartate aminotransferase: HR38_14885, HR38_16985; aspartate aminotransferase: HR38_14620.
* Oxaloacetate <=> Phosphoenolpyruvate. ATP + Oxaloacetate <=> ADP + Phosphoenolpyruvate + CO2 (R00341, EC 4.1.1.49). Catalysed by phosphoenolpyruvate carboxykinase (ATP): HR38_03240, HR38_21670.
* Phosphoenolpyruvate + Glycerone <=> Pyruvate + Glycerone phosphate (R01012, EC 2.7.1.121). Catalysed by phosphoenolpyruvate---glycerone phosphotransferase subunit DhaK: HR38_01770, HR38_29215, HR38_29640, HR38_29665.
* Pyruvate <=> Phosphoenolpyruvate. ATP + Pyruvate + H2O <=> AMP + Phosphoenolpyruvate + Orthophosphate (R00199, EC 2.7.9.2). Catalysed by pyruvate, water dikinase: HR38_21145.
* Pyruvate <=> Phosphoenolpyruvate. ATP + Pyruvate <=> ADP + Phosphoenolpyruvate (R00200, EC 2.7.1.40). Catalysed by pyruvate kinase: HR38_21045, HR38_22175.
* Pyruvate <=> Acetyl-CoA. Pyruvate + CoA + NAD+ <=> Acetyl-CoA + CO2 + NADH + H+ (R00209, EC 1.2.1.104). Catalysed by pyruvate dehydrogenase E1 component: aceE (HR38_09775); dihydrolipoyl dehydrogenase: HR38_09785, HR38_18775; pyruvate dehydrogenase E2 component (dihydrolipoyllysine-residue acetyltransferase): aceF (HR38_09780), HR38_18780.
* Pyruvate <=> Acetyl-CoA. 2 Reduced ferredoxin + Acetyl-CoA + CO2 + 2 H+ <=> 2 Oxidized ferredoxin + Pyruvate + CoA (R01196, EC 1.2.7.1). Catalysed by pyruvate-ferredoxin/flavodoxin oxidoreductase: HR38_17425, HR38_23000.
* 4-Coumarate <=> 4-Hydroxystyrene. 4-Coumarate <=> 4-Hydroxystyrene + CO2 (R02952, EC 4.1.1.102). Catalysed by flavin prenyltransferase: HR38_00720, HR38_24675, HR38_27105.
* Sinapyl alcohol <=> Syringyl lignin (R03919, EC 1.11.1.21). Catalysed by catalase-peroxidase: HR38_18550.
* Dopamine <=> 3,4-Dihydroxyphenylacetaldehyde. Dopamine + H2O + Oxygen <=> 3,4-Dihydroxyphenylacetaldehyde + Ammonia + Hydrogen peroxide (R04300, EC 1.4.3.21). Catalysed by primary-amine oxidase: tynA (HR38_17740).
* L-Tyrosine <=> 3-(4-Hydroxyphenyl)pyruvate. L-Tyrosine + 2-Oxoglutarate <=> 3-(4-Hydroxyphenyl)pyruvate + L-Glutamate (R00734, EC 2.6.1.1, 2.6.1.57, 2.6.1.9). Catalysed by aspartate aminotransferase: HR38_14885, HR38_16985; aspartate aminotransferase: HR38_14620; histidinol-phosphate aminotransferase: HR38_23130; aromatic-amino-acid transaminase: HR38_06990.
* Coniferyl alcohol <=> Guaiacyl lignin (R02596, EC 1.11.1.21). Catalysed by catalase-peroxidase: HR38_18550.
* 4-Coumaryl alcohol <=> p-Hydroxyphenyl lignin (R04007, EC 1.11.1.21). Catalysed by catalase-peroxidase: HR38_18550.
* Dimethylallyl diphosphate <=> tRNA containing 6-isopentenyladenosine. Dimethylallyl diphosphate + tRNA adenine <=> Diphosphate + tRNA containing 6-isopentenyladenosine (R01122, EC 2.5.1.75). Catalysed by tRNA dimethylallyltransferase: miaA (HR38_07550).
* Dimethylallyl diphosphate <=> 1-Hydroxy-2-methyl-2-butenyl 4-diphosphate. Dimethylallyl diphosphate + 2 Oxidized ferredoxin + H2O <=> 1-Hydroxy-2-methyl-2-butenyl 4-diphosphate + 2 Reduced ferredoxin + 2 H+ (R08210, EC 1.17.7.4). Catalysed by 4-hydroxy-3-methylbut-2-en-1-yl diphosphate reductase: ispH.
* Menaquinone <=> Menaquinol. Menaquinone + H+ + NADH <=> Menaquinol + NAD+ (R02964, EC 1.6.5.2). Catalysed by NAD(P)H dehydrogenase (quinone): HR38_07300, HR38_08540; NAD(P)H dehydrogenase (quinone): HR38_15485; NAD(P)H dehydrogenase (quinone): HR38_07730.
* Isochorismate <=> (2S,3S)-2,3-Dihydro-2,3-dihydroxybenzoate. Isochorismate + H2O <=> (2S,3S)-2,3-Dihydro-2,3-dihydroxybenzoate + Pyruvate (R03037, EC 3.3.2.1). Catalysed by bifunctional isochorismate lyase / aryl carrier protein: HR38_12700.
* (2S,3S)-2,3-Dihydro-2,3-dihydroxybenzoate <=> 2,3-Dihydroxybenzoate. (2S,3S)-2,3-Dihydro-2,3-dihydroxybenzoate + NAD+ <=> 2,3-Dihydroxybenzoate + NADH + H+ (R01505, EC 1.3.1.28). Catalysed by 2,3-dihydro-2,3-dihydroxybenzoate dehydrogenase: HR38_12705.
* 2,3-Dihydroxybenzoate <=> Enterochelin. 6 ATP + 3 2,3-Dihydroxybenzoate + 3 L-Serine <=> Enterochelin + 6 AMP + 6 Diphosphate (R07644, EC 6.3.2.14). Catalysed by bifunctional isochorismate lyase / aryl carrier protein: HR38_12700; enterobactin synthetase component D / holo-[acyl-carrier protein] synthase: HR38_12630; 2,3-dihydroxybenzoate---[aryl-carrier protein] ligase: entE (HR38_12695); L-serine---[L-seryl-carrier protein] ligase: entF (HR38_12650).
* Isochorismate <=> Salicylate. Isochorismate <=> Salicylate + Pyruvate (R06602, EC 4.2.99.21). Catalysed by salicylate synthetase: HR38_18920; isochorismate pyruvate lyase: HR38_15370.
* Phylloquinol <=> Phylloquinone. Phylloquinone + NADH + H+ <=> Phylloquinol + NAD+ (R03816, EC 1.6.5.2). Catalysed by NAD(P)H dehydrogenase (quinone): HR38_07300, HR38_08540; NAD(P)H dehydrogenase (quinone): HR38_15485; NAD(P)H dehydrogenase (quinone): HR38_07730.
* (S)-2-Acetolactate <=> (R)-Acetoin. (S)-2-Acetolactate <=> (R)-Acetoin + CO2 (R02948, EC 4.1.1.5). Catalysed by acetolactate decarboxylase: HR38_20685.
* Diacetyl <=> (S)-Acetoin. Diacetyl + NADH + H+ <=> (S)-Acetoin + NAD+ (R09078, EC 1.1.1.304). Catalysed by meso-butanediol dehydrogenase / (S,S)-butanediol dehydrogenase / diacetyl reductase: HR38_00405, HR38_12585, HR38_20695.
* L-Valine <=> 3-Methyl-2-oxobutanoic acid. L-Valine + Pyruvate <=> 3-Methyl-2-oxobutanoic acid + L-Alanine (R01215, EC 2.6.1.66). Catalysed by valine--pyruvate aminotransferase: avtA (HR38_04155); alanine-synthesizing transaminase: HR38_24535.
* 2-Oxoglutarate <=> Succinyl-CoA. 2-Oxoglutarate + CoA + NAD+ <=> Succinyl-CoA + CO2 + NADH + H+ (R08549, EC 1.2.1.105). Catalysed by 2-oxoglutarate dehydrogenase E1 component: HR38_13365; dihydrolipoyl dehydrogenase: HR38_09785, HR38_18775; 2-oxoglutarate dehydrogenase E2 component (dihydrolipoamide succinyltransferase): HR38_13370.
* L-Glutamate <=> 2-Oxoglutarate. 2 L-Glutamate + NADP+ <=> L-Glutamine + 2-Oxoglutarate + NADPH + H+ (R00114, EC 1.4.1.13). Catalysed by glutamate synthase (NADPH) large chain: gltB (HR38_02415); glutamate synthase (NADPH) small chain: HR38_02420.
* L-Glutamate <=> L-Glutamyl 5-phosphate. ATP + L-Glutamate <=> ADP + L-Glutamyl 5-phosphate (R00239, EC 2.7.2.11). Catalysed by glutamate 5-kinase: HR38_10820.
* L-Glutamate <=> N-Acetyl-L-glutamate. Acetyl-CoA + L-Glutamate <=> CoA + N-Acetyl-L-glutamate (R00259, EC 2.3.1.1). Catalysed by amino-acid N-acetyltransferase: HR38_00015.
* N-Acetyl-L-glutamate <=> N-Acetyl-L-glutamate 5-phosphate. ATP + N-Acetyl-L-glutamate <=> ADP + N-Acetyl-L-glutamate 5-phosphate (R02649, EC 2.7.2.8). Catalysed by acetylglutamate kinase: HR38_05920.
* L-Glutamate + L-Aspartate 4-semialdehyde <=> 2-Oxoglutarate + L-2,4-Diaminobutanoate (R06977, EC 2.6.1.76). Catalysed by diaminobutyrate-2-oxoglutarate transaminase: HR38_18650.
* Links L-2,4-Diaminobutanoate and 1,3-Diaminopropane. L-2,4-Diaminobutanoate <=> 1,3-Diaminopropane + CO2 (R07650, EC 4.1.1.86). Catalysed by L-2,4-diaminobutyrate decarboxylase: HR38_18645.
* Uroporphyrinogen I <=> Coproporphyrinogen I. Uroporphyrinogen I <=> Coproporphyrinogen I + 4 CO2 (R04972, EC 4.1.1.37). Catalysed by uroporphyrinogen decarboxylase: hemE.
* Heme <=> Heme O. Heme + H2O + trans,trans-Farnesyl diphosphate <=> Heme O + Diphosphate (R07411, EC 2.5.1.141). Catalysed by heme o synthase: HR38_11450.
* 3-Phospho-D-glycerate <=> 3-Phospho-D-glyceroyl phosphate. ATP + 3-Phospho-D-glycerate <=> ADP + 3-Phospho-D-glyceroyl phosphate (R01512, EC 2.7.2.3). Catalysed by phosphoglycerate kinase: HR38_00955.
* 3-Phospho-D-glycerate <=> 3-Phosphonooxypyruvate. 3-Phospho-D-glycerate + NAD+ <=> 3-Phosphonooxypyruvate + NADH + H+ (R01513, EC 1.1.1.95). Catalysed by D-3-phosphoglycerate dehydrogenase / 2-oxoglutarate reductase: HR38_00895, HR38_03625, HR38_12810, HR38_19300.
* L-Serine <=> Pyruvate. L-Serine <=> Pyruvate + Ammonia (R00220, EC 4.3.1.17, 4.3.1.19). Catalysed by L-serine dehydratase: HR38_18890, HR38_21940, HR38_27355; threonine dehydratase: HR38_06045, HR38_29695.
* L-Serine <=> O-Phospho-L-serine. O-Phospho-L-serine + H2O <=> L-Serine + Orthophosphate (R00582, EC 3.1.3.3). Catalysed by phosphoserine phosphatase: serB (HR38_09070).
* O-Phospho-L-serine <=> 3-Phosphonooxypyruvate. O-Phospho-L-serine + 2-Oxoglutarate <=> 3-Phosphonooxypyruvate + L-Glutamate (R04173, EC 2.6.1.52). Catalysed by phosphoserine aminotransferase: HR38_14515.
* L-Serine <=> L-Cysteine. L-Serine + Hydrogen sulfide <=> L-Cysteine + H2O (R00891, EC 4.2.1.22). Catalysed by cystathionine beta-synthase: HR38_01160.
* L-Serine <=> L-Cystathionine. L-Serine + L-Homocysteine <=> L-Cystathionine + H2O (R01290, EC 4.2.1.22). Catalysed by cystathionine beta-synthase: HR38_01160.
* L-Cystathionine <=> L-Cysteine. L-Cystathionine + H2O <=> L-Cysteine + Ammonia + 2-Oxobutanoate (R01001, EC 4.4.1.1). Catalysed by cystathionine gamma-lyase: HR38_01165.
* L-Cystathionine <=> L-Homocysteine. L-Cystathionine + H2O <=> L-Homocysteine + Ammonia + Pyruvate (R01286, EC 4.4.1.13). Catalysed by cysteine-S-conjugate beta-lyase: HR38_01250; cysteine-S-conjugate beta-lyase: HR38_20225.
* L-Homocysteine <=> L-Methionine. 5-Methyltetrahydrofolate + L-Homocysteine <=> Tetrahydrofolate + L-Methionine (R00946, EC 2.1.1.13). Catalysed by 5-methyltetrahydrofolate--homocysteine methyltransferase: metH (HR38_06740).
* 2-(2'-Methylthio)ethylmalic acid <=> 3-(2'-Methylthio)ethylmalic acid (R08620, EC 4.2.1.170). Catalysed by 3-isopropylmalate/(R)-2-methylmalate dehydratase large subunit: HR38_09575.
* 2-Oxo-5-methylthiopentanoic acid <=> Homomethionine. 2-Oxo-5-methylthiopentanoic acid + L-Amino acid <=> Homomethionine + 2-Oxo acid (R08622, EC 2.6.1.-). Catalysed by branched-chain amino acid aminotransferase: HR38_06035, HR38_15035, HR38_29705.
* L-Homocysteine <=> L-Methionine. 5-Methyltetrahydropteroyltri-L-glutamate + L-Homocysteine <=> Tetrahydropteroyltri-L-glutamate + L-Methionine (R04405, EC 2.1.1.14). Catalysed by 5-methyltetrahydropteroyltriglutamate--homocysteine methyltransferase: HR38_06355, HR38_19680.
* L-Homocysteine <=> L-Methionine. S-Methyl-L-methionine + L-Homocysteine <=> 2 L-Methionine (R11063, EC 2.1.1.10). Catalysed by homocysteine S-methyltransferase: HR38_11005.
* D-Glycerate <=> 2-Phospho-D-glycerate. D-Glycerate + ATP <=> 2-Phospho-D-glycerate + ADP (R08572, EC 2.7.1.165). Catalysed by glycerate 2-kinase: HR38_00505, HR38_02020, HR38_27295.
* 2-Phospho-D-glycerate <=> Phosphoenolpyruvate. 2-Phospho-D-glycerate <=> Phosphoenolpyruvate + H2O (R00658, EC 4.2.1.11). Catalysed by enolase 1/2/3: eno (HR38_27265).
* 2-Phospho-D-glycerate <=> 3-Phospho-D-glycerate (R01518, EC 5.4.2.11, 5.4.2.12). Catalysed by 2,3-bisphosphoglycerate-dependent phosphoglycerate mutase: gpmA (HR38_13570); 2,3-bisphosphoglycerate-independent phosphoglycerate mutase: HR38_04320; 2,3-bisphosphoglycerate-dependent phosphoglycerate mutase: HR38_09105.
* Ammonia <=> Carbamoyl phosphate. ATP + Ammonia + HCO3- <=> ADP + Carbamoyl phosphate + H2O (R00150, EC 2.7.2.2). Catalysed by carbamate kinase: HR38_21580.
* Ammonia <=> L-Glutamine. L-Glutamine + H2O <=> L-Glutamate + Ammonia (R00256, EC 3.5.1.2, 6.3.5.5). Catalysed by glutaminase: HR38_13420, HR38_19555; carbamoyl-phosphate synthase large subunit: carB; carbamoyl-phosphate synthase small subunit: HR38_09385.
* L-Proline <=> (S)-1-Pyrroline-5-carboxylate. L-Proline + NAD+ <=> (S)-1-Pyrroline-5-carboxylate + NADH + H+ (R01248, EC 1.5.1.2). Catalysed by pyrroline-5-carboxylate reductase: HR38_11150, HR38_19375.
* L-Proline <=> (S)-1-Pyrroline-5-carboxylate. L-Proline + NADP+ <=> (S)-1-Pyrroline-5-carboxylate + NADPH + H+ (R01251, EC 1.5.1.2). Catalysed by pyrroline-5-carboxylate reductase: HR38_11150, HR38_19375.
* L-Proline <=> (S)-1-Pyrroline-5-carboxylate. L-Proline + Quinone <=> (S)-1-Pyrroline-5-carboxylate + Hydroquinone (R01253, EC 1.5.5.2). Catalysed by RHH-type transcriptional regulator, proline utilization regulon repressor / proline dehydrogenase / delta 1-pyrroline-5-carboxylate dehydrogenase: putA (HR38_15540).
* ATP + Glycerol <=> ADP + sn-Glycerol 3-phosphate (R00847, EC 2.7.1.30). Catalysed by glycerol kinase: glpK (HR38_04565), HR38_12610.
* Links Glycerol and Glycerone. Glycerol + NAD+ <=> Glycerone + NADH + H+ (R01034, EC 1.1.1.6). Catalysed by glycerol dehydrogenase: gldA (HR38_01760), gldA (HR38_05885), gldA (HR38_29220).
* Phosphatidate <=> CDP-diacylglycerol. CDP-diacylglycerol + H2O <=> CMP + Phosphatidate (R01797, EC 3.6.1.26). Catalysed by CDP-diacylglycerol pyrophosphatase: HR38_04545.
* CDP-diacylglycerol <=> Phosphatidylserine. CDP-diacylglycerol + L-Serine <=> CMP + Phosphatidylserine (R01800, EC 2.7.8.8). Catalysed by CDP-diacylglycerol---serine O-phosphatidyltransferase: pssA (HR38_25750).
* Phosphatidylserine <=> Phosphatidylethanolamine. Phosphatidylserine <=> Phosphatidylethanolamine + CO2 (R02055, EC 4.1.1.65). Catalysed by phosphatidylserine decarboxylase: psd (HR38_07490).
* Phosphatidate <=> CDP-diacylglycerol. CTP + Phosphatidate <=> Diphosphate + CDP-diacylglycerol (R01799, EC 2.7.7.41). Catalysed by phosphatidate cytidylyltransferase: cdsA (HR38_10205).
* Phosphatidate <=> 1-Acyl-sn-glycerol 3-phosphate. Phosphatidate + CoA <=> 1-Acyl-sn-glycerol 3-phosphate + Acyl-CoA (R02241, EC 2.3.1.51). Catalysed by 1-acyl-sn-glycerol-3-phosphate acyltransferase: HR38_01505.
* 1,2-Diacyl-sn-glycerol <=> Phosphatidate. ATP + 1,2-Diacyl-sn-glycerol <=> ADP + Phosphatidate (R02240, EC 2.7.1.107). Catalysed by diacylglycerol kinase (ATP): HR38_06935.
* Phosphatidylcholine <=> (9Z,12Z,15Z)-Octadecatrienoic acid. Phosphatidylcholine + H2O <=> 1-Acyl-sn-glycero-3-phosphocholine + (9Z,12Z,15Z)-Octadecatrienoic acid (R07859, EC 3.1.1.4). Catalysed by phospholipase A1/A2: HR38_06310.
* Phosphatidylcholine <=> (9Z,12Z,15Z)-Octadecatrienoic acid. Phosphatidylcholine + H2O <=> 2-Acyl-sn-glycero-3-phosphocholine + (9Z,12Z,15Z)-Octadecatrienoic acid (R07860, EC 3.1.1.32). Catalysed by phospholipase A1/A2: HR38_06310.
* ADP <=> ATP. ATP + NDP <=> ADP + Nucleoside triphosphate (R00331, EC 2.7.4.6). Catalysed by nucleoside-diphosphate kinase: HR38_25450.
* L-Glutamate 5-semialdehyde <=> L-Glutamyl 5-phosphate. L-Glutamate 5-semialdehyde + Orthophosphate + NADP+ <=> L-Glutamyl 5-phosphate + NADPH + H+ (R03313, EC 1.2.1.41). Catalysed by glutamate-5-semialdehyde dehydrogenase: HR38_10815.
* N-Acetyl-L-glutamate 5-semialdehyde <=> N-Acetyl-L-glutamate 5-phosphate. N-Acetyl-L-glutamate 5-semialdehyde + Orthophosphate + NADP+ <=> N-Acetyl-L-glutamate 5-phosphate + NADPH + H+ (R03443, EC 1.2.1.38). Catalysed by N-acetyl-gamma-glutamyl-phosphate reductase: HR38_05915.
* L-Ornithine <=> Putrescine. L-Ornithine <=> Putrescine + CO2 (R00670, EC 4.1.1.17). Catalysed by ornithine decarboxylase: HR38_01140.
* N-Methylputrescine <=> 1-Methylpyrrolinium. N-Methylputrescine + Oxygen + H+ <=> 1-Methylpyrrolinium + Hydrogen peroxide + Ammonia (R04027, EC 1.4.3.21). Catalysed by primary-amine oxidase: tynA.
* S-Adenosylmethioninamine + Putrescine <=> Spermidine. S-Adenosylmethioninamine + Putrescine <=> 5'-Methylthioadenosine + Spermidine (R01920, EC 2.5.1.16). Catalysed by spermidine synthase: HR38_09840.
* sn-Glycerol 3-phosphate <=> Glycerone phosphate. sn-Glycerol 3-phosphate + NAD+ <=> Glycerone phosphate + NADH + H+ (R00842, EC 1.1.1.94). Catalysed by glycerol-3-phosphate dehydrogenase (NAD(P)+): HR38_04300.
* sn-Glycerol 3-phosphate <=> Glycerone phosphate. sn-Glycerol 3-phosphate + NADP+ <=> Glycerone phosphate + NADPH + H+ (R00844, EC 1.1.1.94). Catalysed by glycerol-3-phosphate dehydrogenase (NAD(P)+): HR38_04300.
